Ubiquinone and other terpenoid-quinone biosynthesis in an organism or community that the file does not name
Subsystem of allWorkspace (diCenzo-GC/Tn-Core), a genome-scale metabolic model of an organism or community that the file does not name. It holds 9 reactions and 6 genes.
The model file names no subsystems; reactions are grouped by the subsystem or pathway that their identifiers have in BiGG, VMH, KEGG or MetaCyc, so a group may be only a fragment of its pathway.

reaction | equation | compartment | EC | gene rule | PMID
rxn00527_c0: L-Tyrosine:2-oxoglutarate aminotransferase | 2-Oxoglutarate + L-Tyrosine <-> L-Glutamate + p-hydroxyphenylpyruvate | cytosol | 2.6.1.1, 2.6.1.5, 2.6.1.57 | smc00385 | -
rxn03397_c0 | S-Adenosyl-L-methionine + 2-Octaprenyl-6-methoxy-1,4-benzoquinone -> H+ + S-Adenosyl-homocysteine + 2-Octaprenyl-3-methyl-6-methoxy-1,4-benzoquinone | cytosol | 2.1.1.201 | smc01155 | -
rxn04139_c0: 2-Octaprenyl-3-methyl-6-methoxy-1,4-benzoquinone ,NADPH2:oxygen | NADPH + O2 + 2-Octaprenyl-3-methyl-6-methoxy-1,4-benzoquinone -> H2O + NADP + 2-Octaprenyl-3-methyl-5-hydroxy-6-methoxy-1,4-benzoquinone | cytosol | 1.14.13.- | unknown gene | -
rxn11946_c0: 3-demethylubiquinone-9 3-o-methyltransferase | S-Adenosyl-L-methionine + 2-Octaprenyl-3-methyl-5-hydroxy-6-methoxy-1,4-benzoquinone -> Ubiquinone-8 + S-Adenosyl-homocysteine | cytosol | 2.1.1.64 | smc02440 | -
rxn00966_c0: chorismate pyruvate-lyase (4-hydroxybenzoate-forming) | Chorismate -> Pyruvate + 4-Hydroxybenzoate | cytosol | 4.1.3.40 | unknown gene | -
rxn03893_c0: Hydroxybenzoate octaprenyltransferase | 4-Hydroxybenzoate + Farnesylfarnesylgeraniol -> PPi + 3-Octaprenyl-4-hydroxybenzoate | cytosol | 2.5.1.-, 2.5.1.39 | smc00988 | -
rxn03393_c0: Octaprenyl-hydroxybenzoate decarboxylase | H+ + 3-Octaprenyl-4-hydroxybenzoate -> CO2 + 2-Octaprenylphenol | cytosol | 4.1.1.- | sma2217 | -
rxn03394_c0: rxn03394 | H+ + NADPH + O2 + 2-Octaprenylphenol -> H2O + NADP + 2-Octaprenyl-6-hydroxyphenol | cytosol | 1.14.13.- | smc01156 | -
rxn03395_c0: 2-octaprenyl-6-hydroxyphenol methylase | S-Adenosyl-L-methionine + 2-Octaprenyl-6-hydroxyphenol -> H+ + S-Adenosyl-homocysteine + 2-Octaprenyl-6-methoxyphenol | cytosol | 2.1.1.222 | smc02440 | -